One subsystem of Gut microbiome atlas model msp_0082c, a genome-scale metabolic model of Providencia rettgeri 2 (metagenomic species pangenome msp_0082c): 25 reactions.
The model file names no subsystems; reactions are grouped by the subsystem or pathway that their identifiers have in BiGG, VMH, KEGG or MetaCyc, so a group may be only a fragment of its pathway.

1. serine O-acetyltransferase, EC 2.3.1.30
   Acetyl-CoA + L-Serine → CoA + O-Acetyl-L-serine  (cytosol)

2. O3-Acetyl-L-serine acetate-lyase (adding hydrogen sulfide), EC 2.5.1.47, 2.5.1.65, 4.2.99.8
   H2S + O-Acetyl-L-serine → Acetate + H+ + L-Cysteine  (cytosol)

3. L-Cysteine L-homocysteine-lyase (deaminating), EC 4.1.99.1, 4.4.1.1, 4.4.1.8
   H2O + L-Cysteine → NH3 + Pyruvate + H2S  (cytosol)

4. L-Cystine Lysteine-lyase (deaminating), EC 4.4.1.1, 4.4.1.8
   H2O + L-Cystine ⇌ NH3 + Pyruvate + Thiocysteine  (cytosol)

5. O-Acetyl-L-homoserine acetate-lyase (adding methanethiol), EC 2.5.1.49, 4.2.99.8, 4.2.99.10
   H2S + O-Acetyl-L-homoserine → Acetate + H+ + Homocysteine  (cytosol)

6. S-Adenosyl-L-homocysteine hydrolase, EC 3.3.1.1
   Adenosine + Homocysteine → H2O + S-Adenosyl-homocysteine  (cytosol)

7. S-Adenosyl-L-homocysteine homocysteinylribohydrolase, EC 3.2.2.9
   H2O + S-Adenosyl-homocysteine ⇌ Adenine + S-Ribosylhomocysteine  (cytosol)

8. Methylthioadenosine methylthioribohydrolase, EC 3.2.2.16, 3.2.2.9
   H2O + 5-Methylthioadenosine ⇌ Adenine + 5-Methylthio-D-ribose  (cytosol)

9. S-Adenosyl-L-methionine:L-homocysteine S-methyltransferase, EC 2.1.1.10
   S-Adenosyl-L-methionine + Homocysteine → S-Adenosyl-homocysteine + L-Methionine + H+  (cytosol)

10. ATP:L-methione S-adenosyltransferase, EC 2.5.1.6
   H2O + ATP + L-Methionine ⇌ Phosphate + PPi + S-Adenosyl-L-methionine  (cytosol)

11. S-Adenosyl-L-methionine:DNA (cytosine-5-)-methyltransferase, EC 2.1.1.37
   S-Adenosyl-L-methionine + DNA cytosine → S-Adenosyl-homocysteine + H+ + DNA 5-methylcytosine  (cytosol)

12. 5-Methyltetrahydrofolate:L-homocysteine S-methyltransferase, EC 2.1.1.13, 2.1.1.14
   5-Methyltetrahydrofolate + Homocysteine → L-Methionine + Tetrahydrofolate  (cytosol)

13. 5-Methyltetrahydropteroyltri-L-glutamate:L-homocysteine, EC 2.1.1.14
   5-Methyltetrahydropteroyltri-L-glutamate + Homocysteine → L-Methionine + Tetrahydropteroyltri-L-glutamate  (cytosol)

14. L-Cysteine:oxygen oxidoreductase, EC 1.13.11.20
   O2 + L-Cysteine → H+ + 3-Sulfinoalanine  (cytosol)

15. L-Cysteine:2-oxoglutarate aminotransferase, EC 2.6.1.3, 2.6.1.1
   2-Oxoglutarate + L-Cysteine ⇌ L-Glutamate + Mercaptopyruvate  (cytosol)

16. L-Cysteate:2-oxoglutarate aminotransferase, EC 2.6.1.1
   2-Oxoglutarate + L-Cysteate ⇌ L-Glutamate + 3-Sulfopyruvate  (cytosol)

17. 3-Sulfino-L-alanine:2-oxoglutarate aminotransferase, EC 2.6.1.1
   L-Glutamate + 3-Sulfinopyruvate → 2-Oxoglutarate + 3-Sulfinoalanine  (cytosol)

18. 3-Mercaptolactate:NAD+ oxidoreductase, EC 1.1.1.27
   NADH + H+ + Mercaptopyruvate → NAD + 3-Mercaptolactate  (cytosol)

19. L-Serine hydro-lyase (deaminating), EC 4.3.1.17
   L-Serine ⇌ H2O + Dehydroalanine  (cytosol)

20. Acetyl-CoA:L-homoserine O-acetyltransferase, EC 2.3.1.31
   Acetyl-CoA + L-Homoserine → CoA + O-Acetyl-L-homoserine  (cytosol)

21. O-Acetyl-L-homoserine acetate-lyase (adding methanethiol), EC 2.5.1.49
   H2S2O3 + O-Acetyl-L-homoserine + trdrd → Acetate + Sulfite + Homocysteine + trdox  (cytosol)

22. Succinyl-CoA:L-homoserine O-succinyltransferase, EC 2.3.1.46
   Succinyl-CoA + L-Homoserine → CoA + O-Succinyl-L-homoserine  (cytosol)

23. D-Cysteine sulfide-lyase (deaminating), EC 4.4.1.15
   H2O + D-Cysteine → NH3 + Pyruvate + H2S  (cytosol)

24. L-methionine:oxidized-thioredoxin S-oxidoreductase, EC 1.8.4.13, 1.8.4.14
   L-Methionine S-oxide + trdrd → H2O + L-Methionine + trdox  (cytosol)

25. L-cysteate bisulfite-lyase (deaminating), EC 4.4.1.25
   H2O + L-Cysteate → NH3 + Pyruvate + Sulfite  (cytosol)

Subsystem: Cysteine and methionine metabolism